One subsystem of 515619.6 (emmamglass/Bacterial_Pathogens_GENRE_Database), a genome-scale metabolic model of Agathobacter rectalis ATCC 33656: 10 reactions and 10 genes.
The model file names no subsystems; reactions are grouped by the subsystem or pathway that their identifiers have in BiGG, VMH, KEGG or MetaCyc, so a group may be only a fragment of its pathway.
The model names genes by KEGG entries, such as str:Sterm_0393. These are probably homologs, not this organism's own genes.

reaction | equation | compartment | EC | gene rule | PMID
5-amino-6-(5-phosphoribitylamino)uracil phosphatase | 5-Amino-6--5-phosphoribitylaminouracil + H2O => 4--1-D-Ribitylamino-5-aminouracil + Phosphate | cytosol | 3.1.3.-, 3.1.3.104 | str:Sterm_0393 or bso:BSNT_06749 or afl:Aflv_2156 or erm:EYR00_04730 | -
5-amino-6-(D-ribitylamino)uracil butanedionetransferase | 4--1-D-Ribitylamino-5-aminouracil + 3-4-dihydroxy-2-butanone4-phosphate => 2 H2O + Phosphate + H+ + 6-7-Dimethyl-8--1-D-ribityllumazine | cytosol | 2.5.1.78 | ere:EUBREC_3129 | -
6,7-Dimethyl-8-(1-D-ribityl)lumazine:6,7-dimethyl-8-(1-D-ribityl) | 2 6-7-Dimethyl-8--1-D-ribityllumazine + H+ => Riboflavin + 4--1-D-Ribitylamino-5-aminouracil | cytosol | 2.5.1.9 | ere:EUBREC_3131 | -
ATP:riboflavin 5'-phosphotransferase | ATP + Riboflavin <=> ADP + FMN | cytosol | 2.7.1.26 | sbr:SY1_23010 or ere:EUBREC_1939 | -
Fmn Hydrolase | FMN + H2O => Riboflavin + Phosphate + H+ | cytosol | 3.1.3.-, 3.1.3.102, 3.1.3.2 | str:Sterm_0393 or erm:EYR00_04730 | -
ATP:FMN adenylyltransferase | ATP + FMN => PPi + FAD | cytosol | 2.7.7.2 | sbr:SY1_23010 or ere:EUBREC_1939 | -
3,4-Dihydroxy-2-butanone 4-phosphate synthase | D-Ribulose5-phosphate => 3-4-dihydroxy-2-butanone4-phosphate + Formate + H+ | cytosol | 4.1.99.12 | ere:EUBREC_3130 | -
GTP 7,8-8,9-dihydrolase (diphosphate-forming) | 3 H2O + GTP => 2,5-Diamino-6-(5'-phosphoribosylamino)-4-pyrimidineone + PPi + Formate + 3 H+ | cytosol | 3.5.4.25 | ere:EUBREC_3130 | -
2,5-Diamino-6-hydroxy-4-(5-phosphoribosylamino)-pyrimidine 2-aminohydrolase | H2O + H+ + 2,5-Diamino-6-(5'-phosphoribosylamino)-4-pyrimidineone => 5-Amino-6--5-phosphoribosylaminouracil + NH3 | cytosol | 3.5.4.26 | ere:EUBREC_3132 | -
5-Amino-6-(5-Phosphoribitylamino)Uracil:Nadp+ 1'-Oxidoreductase | NADP + 5-Amino-6--5-phosphoribitylaminouracil <=> NADPH + H+ + 5-Amino-6--5-phosphoribosylaminouracil | cytosol | 1.1.1.193 | ere:EUBREC_3132 | -

Genes: str:Sterm_0393, bso:BSNT_06749, afl:Aflv_2156, erm:EYR00_04730, ere:EUBREC_3131, sbr:SY1_23010, ere:EUBREC_1939, ere:EUBREC_3130, ere:EUBREC_3129, ere:EUBREC_3132

Subsystem: Riboflavin metabolism